847.8 (emmamglass/ProbioticsAndWomensHealth): beta-Alanine metabolism
Organism: Oxalobacter formigenes
4 reactions and 5 genes.
The model file names no subsystems; reactions are grouped by the subsystem or pathway that their identifiers have in BiGG, VMH, KEGG or MetaCyc, so a group may be only a fragment of its pathway.
The model names genes by KEGG entries, such as ofo:BRW83_2031. These are probably homologs, not this organism's own genes.

reaction | equation | compartment | EC | gene rule | PMID
rxn00346_c: L-Aspartate 1-Carboxy-Lyase (Beta-Alanine-Forming) | L-Aspartate + H+ => beta-Alanine + CO2 | cytosol | 4.1.1.11, 4.1.1.15 | ofo:BRW83_2031 or ofo:BRW83_0551 | -
rxn35352_c: Pantoate:Beta-Alanine Ligase (Amp-Forming) | Pantoate + ATP + beta-Alanine => PAN + PPi + AMP + 2 H+ | cytosol | 6.3.2.1 | ofo:BRW83_0852 | -
rxn28267_c: 3-Aminopropanoate:2-oxoglutarate aminotransferase | 2-Oxoglutarate + beta-Alanine <=> 3-Oxopropanoate + L-Glutamate | cytosol | 2.6.1.19, 2.6.1.55 | ofo:BRW83_0694 | -
rxn31895_c: 3-aminopropanal:NAD+ oxidoreductase | 3-Aminopropanal + H2O + NAD <=> NADH + 2 H+ + beta-Alanine | cytosol | 1.2.1.-, 1.2.1.19, 1.2.1.3 | ofo:BRW83_2234 | -